Cell Envelope Biosynthesis in an organism or community that the file does not name
Subsystem of lane821s003043_bin.1.s (franciscozorrilla/soil_auxo), a genome-scale metabolic model of an organism or community that the file does not name. It holds 40 reactions and 8 genes.
The model file names no subsystems; reactions are grouped by the subsystem or pathway that their identifiers have in BiGG, VMH, KEGG or MetaCyc, so a group may be only a fragment of its pathway.

reaction | equation | compartment | EC | gene rule | PMID
D-alanine-D-alanine ligase (reversible) | 2 D-Alanine + ATP ⇌ ADP + D-Alanyl-D-alanine + H+ + Phosphate | cytosol | 6.3.2.4 | NODE_3_length_430301_cov_1120_196463_344 | -
UDP-N-acetylmuramoyl-L-alanyl-D-glutamyl-meso-2,6-diaminopimeloyl-D-alanyl-D-alanine synthetase | D-Alanyl-D-alanine + ATP + UDP-N-acetylmuramoyl-L-alanyl-D-gamma-glutamyl-meso-2,6-diaminopimelate → ADP + H+ + Phosphate + UDP-N-acetylmuramoyl-L-alanyl-D-glutamyl-meso-2,6-diaminopimeloyl-D-alanyl-D-alanine | cytosol | 6.3.2.10 | - | -
Phospho-N-acetylmuramoyl-pentapeptide-transferase (meso-2,6-diaminopimelate) | Undecaprenyl phosphate + UDP-N-acetylmuramoyl-L-alanyl-D-glutamyl-meso-2,6-diaminopimeloyl-D-alanyl-D-alanine → Undecaprenyl-diphospho-N-acetylmuramoyl-L-alanyl-D-glutamyl-meso-2,6-diaminopimeloyl-D-alanyl-D-alanine + UMP | cytosol | 2.7.8.13 | - | -
UDP-N-acetylglucosamine-N-acetylmuramyl-(pentapeptide)pyrophosphoryl-undecaprenol N-acetylglucosamine transferase | UDP-N-acetyl-D-glucosamine + Undecaprenyl-diphospho-N-acetylmuramoyl-L-alanyl-D-glutamyl-meso-2,6-diaminopimeloyl-D-alanyl-D-alanine → H+ + Undecaprenyl-diphospho-N-acetylmuramoyl-(N-acetylglucosamine)-L-ala-D-glu-meso-2,6-diaminopimeloyl-D-ala-D-ala + UDP | cytosol | 2.4.1.227 | - | -
Fatty-acid-CoA ligase (decanoate transport via vectoral Co-A coupling) | ATP [cytosol] + CoA [cytosol] + Decanoate (n-C10:0) [periplasm] + H+ [periplasm] → AMP [cytosol] + Decanoyl-CoA (n-C10:0CoA) [cytosol] + H+ [cytosol] + Diphosphate [cytosol] | several | - | NODE_5_length_165512_cov_1111_577496_46 | -
Fatty-acid-CoA thioesterase (decanoate) | Decanoyl-CoA (n-C10:0CoA) + H2O → CoA + Decanoate (n-C10:0) + H+ | cytosol | 3.1.2.2 | NODE_1_length_1164026_cov_983_242877_217 | -
Fatty-acid-CoA ligase (dodecanoate transport via vectoral Co-A coupling) | ATP [cytosol] + CoA [cytosol] + Dodecanoate (n-C12:0) [periplasm] + H+ [periplasm] → AMP [cytosol] + Dodecanoyl-CoA (n-C12:0CoA) [cytosol] + H+ [cytosol] + Diphosphate [cytosol] | several | - | NODE_5_length_165512_cov_1111_577496_46 | -
Fatty-acid-CoA thioesterase (dodecanoate) | Dodecanoyl-CoA (n-C12:0CoA) + H2O → CoA + Dodecanoate (n-C12:0) + H+ | cytosol | 3.1.2.2 | NODE_1_length_1164026_cov_983_242877_217 | -
Acyl-[acyl-carrier-protein] synthetase  (n-C12:0) | Acyl carrier protein + ATP + Dodecanoate (n-C12:0) → AMP + Dodecanoyl-ACP (n-C12:0ACP) + Diphosphate | cytosol | 6.2.1. | - | -
Fatty-acid-CoA ligase (tetradecanoate transport via vectoral Co-A coupling) | ATP [cytosol] + CoA [cytosol] + H+ [periplasm] + Tetradecanoate (n-C14:0) [periplasm] → AMP [cytosol] + H+ [cytosol] + Diphosphate [cytosol] + Tetradecanoyl-CoA (n-C14:0CoA) [cytosol] | several | - | NODE_5_length_165512_cov_1111_577496_46 | -
Fatty-acid-CoA thioesterase (tetradecanoate) | H2O + Tetradecanoyl-CoA (n-C14:0CoA) → CoA + H+ + Tetradecanoate (n-C14:0) | cytosol | 3.1.2.2 | NODE_1_length_1164026_cov_983_242877_217 | -
Fatty-acid-CoA ligase (tetradecenoate transport via vectoral Co-A coupling) | ATP [cytosol] + CoA [cytosol] + H+ [periplasm] + Tetradecenoate (n-C14:1) [periplasm] → AMP [cytosol] + H+ [cytosol] + Diphosphate [cytosol] + Tetradecenoyl-CoA (n-C14:1CoA) [cytosol] | several | - | NODE_5_length_165512_cov_1111_577496_46 | -
Fatty-acid-CoA thioesterase (tetradecenoate) | H2O + Tetradecenoyl-CoA (n-C14:1CoA) → CoA + H+ + Tetradecenoate (n-C14:1) | cytosol | - | NODE_1_length_1164026_cov_983_242877_217 | -
Fatty-acid-CoA ligase (hexadecanoate transport via vectoral Co-A coupling) | ATP [cytosol] + CoA [cytosol] + H+ [periplasm] + Hexadecanoate (n-C16:0) [periplasm] → AMP [cytosol] + H+ [cytosol] + Palmitoyl-CoA (n-C16:0CoA) [cytosol] + Diphosphate [cytosol] | several | - | NODE_5_length_165512_cov_1111_577496_46 | -
Fatty-acid-CoA thioesterase (hexadecanoate) | H2O + Palmitoyl-CoA (n-C16:0CoA) → CoA + H+ + Hexadecanoate (n-C16:0) | cytosol | 3.1.2.2, 3.1.2.22 | NODE_1_length_1164026_cov_983_242877_217 | -
Fatty-acid-CoA ligase (hexadecenoate transport via vectoral Co-A coupling) | ATP [cytosol] + CoA [cytosol] + H+ [periplasm] + Hexadecenoate (n-C16:1) [periplasm] → AMP [cytosol] + H+ [cytosol] + Hexadecenoyl-CoA (n-C16:1CoA) [cytosol] + Diphosphate [cytosol] | several | - | NODE_5_length_165512_cov_1111_577496_46 | -
Fatty-acid-CoA thioesterase (hexadecenoate) | H2O + Hexadecenoyl-CoA (n-C16:1CoA) → CoA + H+ + Hexadecenoate (n-C16:1) | cytosol | - | NODE_1_length_1164026_cov_983_242877_217 | -
Fatty-acid-CoA ligase (octadecanoate transport via vectoral Co-A coupling) | ATP [cytosol] + CoA [cytosol] + H+ [periplasm] + Octadecanoate (n-C18:0) [periplasm] → AMP [cytosol] + H+ [cytosol] + Diphosphate [cytosol] + Stearoyl-CoA (n-C18:0CoA) [cytosol] | several | - | NODE_5_length_165512_cov_1111_577496_46 | -
Fatty-acid-CoA thioesterase (octadecanoate) | H2O + Stearoyl-CoA (n-C18:0CoA) → CoA + H+ + Octadecanoate (n-C18:0) | cytosol | 3.1.2.2 | NODE_1_length_1164026_cov_983_242877_217 | -
Fatty-acid-CoA ligase (octadecenoate transport via vectoral Co-A coupling) | ATP [cytosol] + CoA [cytosol] + H+ [periplasm] + Octadecenoate (n-C18:1) [periplasm] → AMP [cytosol] + H+ [cytosol] + Octadecenoyl-CoA (n-C18:1CoA) [cytosol] + Diphosphate [cytosol] | several | - | NODE_5_length_165512_cov_1111_577496_46 | -
Fatty-acid-CoA thioesterase (octadecenoate) | H2O + Octadecenoyl-CoA (n-C18:1CoA) → CoA + H+ + Octadecenoate (n-C18:1) | cytosol | - | NODE_1_length_1164026_cov_983_242877_217 | -
Fatty-acid-CoA ligase (hexanoate transport via vectoral Co-A coupling) | ATP [cytosol] + CoA [cytosol] + H+ [periplasm] + Hexanoate (n-C6:0) [periplasm] → AMP [cytosol] + H+ [cytosol] + Hexanoyl-CoA (n-C6:0CoA) [cytosol] + Diphosphate [cytosol] | several | - | NODE_5_length_165512_cov_1111_577496_46 | -
Fatty-acid-CoA thioesterase (hexanoate) | H2O + Hexanoyl-CoA (n-C6:0CoA) → CoA + H+ + Hexanoate (n-C6:0) | cytosol | - | NODE_1_length_1164026_cov_983_242877_217 | -
Fatty-acid-CoA ligase (octanoate transport via vectoral Co-A coupling) | ATP [cytosol] + CoA [cytosol] + H+ [periplasm] + Octanoate (n-C8:0) [periplasm] → AMP [cytosol] + H+ [cytosol] + Octanoyl-CoA (n-C8:0CoA) [cytosol] + Diphosphate [cytosol] | several | - | NODE_5_length_165512_cov_1111_577496_46 | -
Fatty-acid-CoA thioesterase (octanoate) | H2O + Octanoyl-CoA (n-C8:0CoA) → CoA + H+ + Octanoate (n-C8:0) | cytosol | - | NODE_1_length_1164026_cov_983_242877_217 | -
Glucosamine-1-phosphate N-acetyltransferase | Acetyl-CoA + D-Glucosamine 1-phosphate → N-Acetyl-D-glucosamine 1-phosphate + CoA + H+ | cytosol | 2.3.1.157, 2.3.1.4 | NODE_4_length_254064_cov_1076_679208_130 | -
UDP-N-acetylglucosamine diphosphorylase | N-Acetyl-D-glucosamine 1-phosphate + H+ + UTP → Diphosphate + UDP-N-acetyl-D-glucosamine | cytosol | 2.7.7.23 | NODE_4_length_254064_cov_1076_679208_130 | -
UDP-N-acetylglucosamine 1-carboxyvinyltransferase | Phosphoenolpyruvate + UDP-N-acetyl-D-glucosamine → Phosphate + UDP-N-acetyl-3-O-(1-carboxyvinyl)-D-glucosamine | cytosol | 2.5.1.7 | NODE_1_length_1164026_cov_983_242877_316 | -
UDP-N-acetylenolpyruvoylglucosamine reductase | H+ + NADPH + UDP-N-acetyl-3-O-(1-carboxyvinyl)-D-glucosamine → NADP+ + UDP-N-acetylmuramate | cytosol | 1.3.1.98 | - | -
UDP-N-acetylmuramoyl-L-alanine synthetase | L-Alanine + ATP + UDP-N-acetylmuramate → ADP + H+ + Phosphate + UDP-N-acetylmuramoyl-L-alanine | cytosol | 6.3.2.8 | NODE_8_length_146543_cov_944_587099_82 | -
UDP-N-acetylmuramoyl-L-alanyl-D-glutamate synthetase | ATP + D-Glutamate + UDP-N-acetylmuramoyl-L-alanine → ADP + H+ + Phosphate + UDP-N-acetylmuramoyl-L-alanyl-D-glutamate | cytosol | 6.3.2.9 | - | -
UDP-N-acetylmuramoyl-L-alanyl-D-glutamyl-meso-2,6-diaminopimelate synthetase | Meso-2,6-Diaminoheptanedioate + ATP + UDP-N-acetylmuramoyl-L-alanyl-D-glutamate → ADP + H+ + Phosphate + UDP-N-acetylmuramoyl-L-alanyl-D-gamma-glutamyl-meso-2,6-diaminopimelate | cytosol | 6.3.2.13 | - | -
UTP-glucose-1-phosphate uridylyltransferase (irreversible) | D-Glucose 1-phosphate + H+ + UTP → Diphosphate + UDPglucose | cytosol | 2.7.7.64, 2.7.7.9 | NODE_1_length_1164026_cov_983_242877_617 | -
Phosphoglucosamine mutase | D-Glucosamine 1-phosphate ⇌ D-Glucosamine 6-phosphate | cytosol | 5.4.2.10 | - | -
Undecaprenyl-diphosphatase | H2O + Undecaprenyl diphosphate → H+ + Phosphate + Undecaprenyl phosphate | cytosol | - | - | -
Undecaprenyl phosphate transport (external to cytoplasm) | Undecaprenyl phosphate [extracellular space] → Undecaprenyl phosphate [cytosol] | several | - | - | -
Glutamine-fructose-6-phosphate transaminase | D-Fructose 6-phosphate + L-Glutamine → D-Glucosamine 6-phosphate + L-Glutamate | cytosol | 2.6.1.16 | - | -
Glutamate racemase | D-Glutamate ⇌ L-Glutamate | cytosol | 5.1.1.3 | - | -
GDP-mannose phyrophosphatase | GDP-D-mannose + H2O → GMP + 2 H+ + D-Mannose 1-phosphate | cytosol | 3.6.1.-, 3.6.1.21 | - | -
Mannose-1-phosphate guanylyltransferase (GDP) | GDP + H+ + D-Mannose 1-phosphate → GDP-D-mannose + Phosphate | cytosol | 2.7.7.22 | NODE_2_length_616176_cov_1010_765517_140 | -